One subsystem of AGORA2 Campylobacter jejuni subsp jejuni LMG 23357, a genome-scale metabolic model of Campylobacter jejuni subsp jejuni LMG 23357, version 2.01: 11 reactions and 13 genes.

reaction | equation | compartment | EC | gene rule | PMID
ADP:alpha-D-aldose-1-phosphate adenylyltransferase | ADP + beta-L-Aldose 1-phosphate <-> ADP-aldose + phosphate | cytosol | - | WP_002880243.1 | -
Amide hydrolase | Amide + H2O <-> R total + Ammonium | cytosol | - | CJE133_RS06040 or CJE133_RS01375 | -
cyclic 2,3-diphosphoglycerate synthase | 2,3-bisphosphonato-D-glycerate(5-) + ATP + H+ <-> ADP + Cyclic 2,3-bisphospho-D-glycerate + phosphate | cytosol | - | CJE133_RS08580 | -
D-Glyceraldehyde 3-phosphate phosphatase | L-arginine + Glyceraldehyde 3-phosphate <-> H+ + L-N2-(2-Carboxyethyl)arginine + phosphate | cytosol | - | WP_002881569.1 or CJE133_RS01570 | -
Carboxylic Acid Dissociation | CO2 + H2O <-> H+ + Bicarbonate | cytosol | 4.2.1.1 | WP_002851887.1 or CJE133_RS04140 | -
Aminoacyl-tRNA Aminoacylhydrolase | N-Substituted-Aminoacyl-tRNA + H2O -> N-Substituted-Amino-Acid + tRNA | cytosol | 3.1.1.29 | CJE133_RS02015 | -
alcohol:NAD+ oxidoreductase | 2-Hydroxymethylnaphthalene + NAD+ <-> 2-Naphthaldehyde + H+ + NADH | cytosol | - | CJE133_RS03455 | -
alcohol:NAD+ oxidoreductase | 1-Hydroxymethylnaphthalene + NAD+ <-> 1-Naphthaldehyde + H+ + NADH | cytosol | - | CJE133_RS03455 | -
primary_alcohol:NAD+ oxidoreductase | Primary alcohol + NAD+ <-> Aldehyde + H+ + NADH | cytosol | - | CJE133_RS03455 | -
Peroxidase (Multiple Substrates) | Hydrogen peroxide + methanol -> formaldehyde + 2 H2O | cytosol | 1.11.1.21, 1.11.1.6, 1.11.1.7 | (WP_002881503.1 or CJE133_RS01850) or WP_002854219.1 | -
Secondary_alcohol:NAD+ oxidoreductase | Secondary alcohol + NAD+ <-> H+ + Ketone + NADH | cytosol | - | CJE133_RS03455 | -

Genes: WP_002880243.1, CJE133_RS06040, CJE133_RS01375, CJE133_RS08580, WP_002881569.1, CJE133_RS01570, WP_002851887.1, CJE133_RS04140, CJE133_RS02015, CJE133_RS03455, WP_002881503.1, CJE133_RS01850, WP_002854219.1

Subsystem: Miscellaneous